Pentose phosphate pathway - Listeria ivanovii subsp. londoniensis WSLC 30151
KEGG pathway lio00030
Organism: Listeria ivanovii subsp. londoniensis WSLC 30151 (Prokaryotes > Bacteria > Bacilli > Listeria)
Projected from a reference pathway through KEGG orthologs, so not all of it need apply to this organism.
Class: Metabolism > Carbohydrate metabolism

## Pentose phosphate pathway (Pentose phosphate cycle) (module M00004, complete in this genome)
1) beta-D-Glucose 6-phosphate => D-Glucono-1,5-lactone 6-phosphate. beta-D-Glucose 6-phosphate + NADP+ <=> D-Glucono-1,5-lactone 6-phosphate + NADPH + H+ (R02736, EC 1.1.1.363, 1.1.1.49). Catalysed by glucose-6-phosphate 1-dehydrogenase: JL53_10970. Alternatively: beta-D-Glucose 6-phosphate + NAD+ <=> D-Glucono-1,5-lactone 6-phosphate + NADH + H+ (R10907, EC 1.1.1.363). Catalysed by glucose-6-phosphate 1-dehydrogenase: JL53_10970.
2) D-Glucono-1,5-lactone 6-phosphate => 6-Phospho-D-gluconate. D-Glucono-1,5-lactone 6-phosphate + H2O <=> 6-Phospho-D-gluconate (R02035, EC 3.1.1.31). Catalysed by 6-phosphogluconolactonase: JL53_02975.
3) 6-Phospho-D-gluconate => D-Ribulose 5-phosphate. 6-Phospho-D-gluconate + NADP+ <=> D-Ribulose 5-phosphate + CO2 + NADPH + H+ (R01528, EC 1.1.1.44). Catalysed by 6-phosphogluconate dehydrogenase: JL53_07660. Alternatively: 6-Phospho-D-gluconate + NAD+ <=> D-Ribulose 5-phosphate + CO2 + NADH + H+ (R10221, EC 1.1.1.343). Catalysed by 6-phosphogluconate dehydrogenase: JL53_07660.
4) D-Ribulose 5-phosphate <=> D-Xylulose 5-phosphate (R01529, EC 5.1.3.1). Catalysed by ribulose-phosphate 3-epimerase: JL53_04315, JL53_10140, JL53_14230, JL53_14240.
5) From the product of step 3: D-Ribulose 5-phosphate <=> D-Ribose 5-phosphate. D-Ribose 5-phosphate <=> D-Ribulose 5-phosphate (R01056, EC 5.3.1.6). Catalysed by ribose 5-phosphate isomerase A: JL53_05625; ribose 5-phosphate isomerase B: JL53_04320, JL53_02040, JL53_14245, JL53_14310.
6) D-Ribose 5-phosphate + D-Xylulose 5-phosphate <=> Sedoheptulose 7-phosphate + D-Glyceraldehyde 3-phosphate. Sedoheptulose 7-phosphate + D-Glyceraldehyde 3-phosphate <=> D-Ribose 5-phosphate + D-Xylulose 5-phosphate (R01641, EC 2.2.1.1). Catalysed by transketolase: JL53_02025, JL53_07305, JL53_05905, JL53_05910, JL53_14235.
7) Sedoheptulose 7-phosphate + D-Glyceraldehyde 3-phosphate <=> D-Erythrose 4-phosphate + D-Fructose 6-phosphate (R08575, EC 2.2.1.2). Catalysed by transaldolase: JL53_02030, JL53_14880.
8) D-Erythrose 4-phosphate + D-Xylulose 5-phosphate <=> D-Fructose 6-phosphate + D-Glyceraldehyde 3-phosphate. D-Fructose 6-phosphate + D-Glyceraldehyde 3-phosphate <=> D-Erythrose 4-phosphate + D-Xylulose 5-phosphate (R01067, EC 2.2.1.1). Catalysed by transketolase: JL53_02025, JL53_07305, JL53_05905, JL53_05910, JL53_14235.
9) D-Fructose 6-phosphate <=> alpha-D-Glucose 6-phosphate. alpha-D-Glucose 6-phosphate <=> D-Fructose 6-phosphate (R13199, EC 5.3.1.9). Catalysed by glucose-6-phosphate isomerase: JL53_12715.
10) alpha-D-Glucose 6-phosphate <=> beta-D-Glucose 6-phosphate (R02739, EC 5.3.1.9). Catalysed by glucose-6-phosphate isomerase: JL53_12715.

## Formaldehyde assimilation, ribulose monophosphate pathway (module M00345, partly present)
1) D-Ribulose 5-phosphate + Formaldehyde <=> D-arabino-Hex-3-ulose 6-phosphate. Reaction R05338. No gene is listed for this step.
2) D-arabino-Hex-3-ulose 6-phosphate <=> D-Fructose 6-phosphate. Reaction R05339. No gene is listed for this step.
3) D-Fructose 6-phosphate => D-Fructose 1,6-bisphosphate. ATP + D-Fructose 6-phosphate <=> ADP + D-Fructose 1,6-bisphosphate (R00756, EC 2.7.1.11). Catalysed by 6-phosphofructokinase 1: JL53_08695.
4) D-Fructose 1,6-bisphosphate <=> D-Glyceraldehyde 3-phosphate. D-Fructose 1,6-bisphosphate <=> Glycerone phosphate + D-Glyceraldehyde 3-phosphate (R01068, EC 4.1.2.13). Catalysed by fructose-bisphosphate aldolase, class II: JL53_02185, JL53_11845, JL53_11850.

## Further reactions
  D-Ribose 5-phosphate <=> 5-Phospho-alpha-D-ribose 1-diphosphate. ATP + D-Ribose 5-phosphate <=> AMP + 5-Phospho-alpha-D-ribose 1-diphosphate (R01049, EC 2.7.6.1). Catalysed by ribose-phosphate pyrophosphokinase: JL53_02690, JL53_01390.
  D-Fructose 1,6-bisphosphate => D-Fructose 6-phosphate. D-Fructose 1,6-bisphosphate + H2O <=> D-Fructose 6-phosphate + Orthophosphate (R00762, EC 3.1.3.11). Catalysed by fructose-1,6-bisphosphatase III: JL53_04805.
  alpha-D-Glucose 6-phosphate <=> beta-D-Fructose 6-phosphate (R02740, EC 5.3.1.9). Catalysed by glucose-6-phosphate isomerase: JL53_12715.
  D-Gluconic acid => 6-Phospho-D-gluconate. ATP + D-Gluconic acid <=> ADP + 6-Phospho-D-gluconate (R01737, EC 2.7.1.12). Catalysed by gluconokinase: JL53_14695.
  alpha-D-Ribose 1-phosphate <=> D-Ribose 5-phosphate (R01057, EC 5.4.2.2, 5.4.2.7). Catalysed by phosphoglucomutase: JL53_13265; phosphopentomutase: JL53_10860.
  2-Deoxy-D-ribose 1-phosphate <=> 2-Deoxy-D-ribose 5-phosphate (R02749, EC 5.4.2.7). Catalysed by phosphopentomutase: JL53_10860.
  2-Deoxy-D-ribose 5-phosphate <=> D-Glyceraldehyde 3-phosphate. 2-Deoxy-D-ribose 5-phosphate <=> D-Glyceraldehyde 3-phosphate + Acetaldehyde (R01066, EC 4.1.2.4). Catalysed by deoxyribose-phosphate aldolase: JL53_11065.

## Modules complete in this genome
  Pentose phosphate pathway (Pentose phosphate cycle) (M00004)
  PRPP biosynthesis, ribose-5P => PRPP (M00005)
  Pentose phosphate pathway, oxidative phase, glucose-6P => ribulose-5P (M00006)
  Pentose phosphate pathway, non-oxidative phase, fructose-6P => ribose-5P (M00007)
